# Cardiolipin Biosynthesis CL(14:0/a-17:0/19:0/22:0) (SMP0202749, PW204442)

Organism: Homo sapiens
Category: Metabolite Pathway / Metabolic

## Summary
Cardiolipin (CL) is an important component of the inner mitochondrial membrane where it constitutes about 20% of the total lipid composition. It is essential for the optimal function of numerous enzymes that are involved in mitochondrial energy metabolism (Wikipedia). Cardiolipin biosynthesis occurs mainly in the mitochondria, but there also exists an alternative synthesis route for CDP-diacylglycerol that takes place in the endoplasmic reticulum. This second route may supplement this pathway. All membrane-localized enzymes are coloured dark green in the image. First, dihydroxyacetone phosphate (or glycerone phosphate) from glycolysis is used by the cytosolic enzyme glycerol-3-phosphate dehydrogenase [NAD(+)] to synthesize sn-glycerol 3-phosphate. Second, the mitochondrial outer membrane enzyme glycerol-3-phosphate acyltransferase esterifies an acyl-group to the sn-1 position of sn-glycerol 3-phosphate to form 1-acyl-sn-glycerol 3-phosphate (lysophosphatidic acid or LPA). Third, the enzyme 1-acyl-sn-glycerol-3-phosphate acyltransferase converts LPA into phosphatidic acid (PA or 1,2-diacyl-sn-glycerol 3-phosphate) by esterifying an acyl-group to the sn-2 position of the glycerol backbone. PA is then transferred to the inner mitochondrial membrane to continue cardiolipin synthesis. Fourth, magnesium-dependent phosphatidate cytidylyltransferase catalyzes the conversion of PA into CDP-diacylglycerol. Fifth, CDP-diacylglycerol--glycerol-3-phosphate 3-phosphatidyltransferase synthesizes phosphatidylglycerophosphate (PGP). Sixth, phosphatidylglycerophosphatase and protein-tyrosine phosphatase dephosphorylates PGP to form phosphatidylglycerol (PG). Last, cardiolipin synthase catalyzes the synthesis of cardiolipin by transferring a phosphatidyl group from a second CDP-diacylglycerol to PG. It requires a divalent metal cation cofactor.

## References
PMID 16678169, PMID 21173190, PMID 22409430, PMID 18238778, PMID 16460752, PMID 24549054, PMID 7772607, PMID 14702039, PMID 17974005